One subsystem of 158847.0 (lanl/friendlyNets), a genome-scale metabolic model of Megamonas hypermegale: 11 reactions and 7 genes.
The model file names no subsystems; reactions are grouped by the subsystem or pathway that their identifiers have in BiGG, VMH, KEGG or MetaCyc, so a group may be only a fragment of its pathway.

1. 1-Deoxy-D-xylulose-5-phosphate isomeroreductase, EC 1.1.1.267
   NADP + 2-C-methyl-D-erythritol4-phosphate <-> NADPH + 1-deoxy-D-xylulose5-phosphate + H+  (cytosol)
   Genes: SNU96419.1

2. CTP: 2-C-Methyl-D-erythritol 4-phosphate cytidylyltransferase, EC 2.7.7.60
   CTP + 2-C-methyl-D-erythritol4-phosphate -> PPi + 4--cytidine5-diphospho-2-C-methyl-D-erythritol  (cytosol)
   Genes: SNU98474.1

3. ATP:4-(Cytidine 5'-diphospho)-2-C-methyl-D-erythritol 2-phosphotransferase, EC 2.7.1.148
   4--cytidine5-diphospho-2-C-methyl-D-erythritol + ATP -> ADP + H+ + 2-phospho-4--cytidine5-diphospho-2-C-methyl-D-erythritol  (cytosol)
   Genes: SNV04990.1

4. 2-Phospho-4-(cytidine 5'-diphospho)-2-C-methyl-D-erythritol CMP-lyase (cyclizing), EC 4.6.1.12
   2-phospho-4--cytidine5-diphospho-2-C-methyl-D-erythritol <-> 2-C-methyl-D-erythritol2-4-cyclodiphosphate + CMP  (cytosol)
   Genes: SNU98481.1

5. (E)-4-hydroxy-3-methylbut-2-en-1-yl-diphosphate:oxidized ferredoxinoxidoreductase (hydrating), EC 1.17.7.1
   2 H+ + 2-C-methyl-D-erythritol2-4-cyclodiphosphate + 2 Reducedferredoxin -> H2O + 1-Hydroxy-2-methyl-2-butenyl 4-diphosphate + 2 Oxidizedferredoxin  (cytosol)

6. 1-hydroxy-2-methyl-2-(E)-butenyl 4-diphosphate reductase (dmpp), EC 1.17.1.2
   1-Hydroxy-2-methyl-2-butenyl 4-diphosphate + NADH + H+ -> DMAPP + H2O + NAD  (cytosol)
   Genes: SNU99094.1

7. Dimethylallyl-diphosphate:isopentenyl-diphosphate, EC 2.5.1.1
   Isopentenyldiphosphate + DMAPP -> PPi + H+ + Geranyldiphosphate  (cytosol)

8. Geranyl-diphosphate:isopentenyl-diphosphate geranyltrans-transferase, EC 2.5.1.10
   Geranyldiphosphate + Isopentenyldiphosphate -> PPi + H+ + Farnesyldiphosphate  (cytosol)
   Genes: SNU97264.1

9. (2E,6E)-farnesyl-diphosphate:isopentenyl-diphosphate farnesyltranstransferase (adding 4 isopentenyl units), EC 2.5.1.30
   4 Isopentenyldiphosphate + Farnesyldiphosphate -> 4 PPi + 4 H+ + all-trans-Heptaprenyl diphosphate  (cytosol)
   Genes: SNV00693.1

10. isopentenyl-diphosphate:NAD(P)+ oxidoreductase, EC 1.17.1.2
   NADPH + H+ + 1-Hydroxy-2-methyl-2-butenyl 4-diphosphate -> H2O + NADP + Isopentenyldiphosphate  (cytosol)
   Genes: SNU99094.1

11. (2E,6E)-farnesyl-diphosphate:isopentenyl-diphosphate cistransferase (adding 8 isopentenyl units), EC 2.5.1.31
   7 Isopentenyldiphosphate + trans,trans,cis-Geranylgeranyl diphosphate -> 7 PPi + 7 H+ + Bactoprenyl diphosphate  (cytosol)

Genes: SNU96419.1, SNU98481.1, SNV04990.1, SNU99094.1, SNU98474.1, SNU97264.1, SNV00693.1

Subsystem: Terpenoid backbone biosynthesis